1407463.3 (emmamglass/PATHGENN): Selenocompound metabolism
Organism: Helicobacter pylori BM012S
6 reactions and 13 genes.
The model file names no subsystems; reactions are grouped by the subsystem or pathway that their identifiers have in BiGG, VMH, KEGG or MetaCyc, so a group may be only a fragment of its pathway.
Identifiers like heb:U063_0187 are KEGG genes, often of other species, which seem to stand in for this genome's matching genes.

reaction | equation | compartment | EC | gene rule | PMID
rxn32752_c: Hydrogen selenide:NADP+ oxidoreductase | Selenite + 3 NADPH + 4 H+ ⇌ Selenide + 3 H2O + 3 NADP | cytosol | 1.8.1.-, 1.8.1.9 | heb:U063_0187 or heb:U063_1129 or mhad:B586_16720 or tsh:Tsac_0928 | -
rxn16213_c: methaneselenol:NADP+ oxidoreductase | Methylselenic acid + 2 NADPH + 3 H+ ⇌ Methaneselenol + 2 H2O + 2 NADP | cytosol | 1.8.1.9 | heb:U063_0187 or heb:U063_1129 or mhad:B586_16720 or tsh:Tsac_0928 | -
rxn23129_c: ATP:selenate adenylyltransferase | Selenate + ATP ⇌ Adenylylselenate + PPi | cytosol | 2.7.7.4 | fla:SY85_11130 or ccoi:YSU_00810 or aol:S58_11700 or ahu:A6A40_03165 or pmob:HG718_01310 or bra:BRADO1063 | -
rxn35492_c: Selenocysteine synthase | Selenophosphate + L-Seryl-tRNA(Sec) ⇌ L-Selenocysteinyl-tRNA(Sec) + Phosphate + 2 H+ | cytosol | 2.9.1.1 | heb:U063_1534 | -
rxn03379_c: Selenocystathionine L-homocysteine-lyase (deaminating) | Selenocystathionine + H2O ⇌ NH3 + Pyruvate + Selenohomocysteine | cytosol | 4.4.1.8 | heb:U063_0449 | -
rxn16206_c: 5-methyltetrahydropteroyltri-L-glutamate:L-selenohomocysteine Se-methyltransferase | 5-Methyltetrahydropteroyltri-L-glutamate + Selenohomocysteine ⇌ Tetrahydropteroyltri-L-glutamate + Selenomethionine | cytosol | 2.1.1.13, 2.1.1.14 | daa:AKL17_2636 | -